C_symbiosum (DriesClose/Validation-PaRMMoSaHN): mevalonate pathway II (archaea)
Organism: an organism or community that the file does not name
6 reactions and 6 genes.

1. Acetyl-CoA:acetyl-CoA C-acetyltransferase (rxn00178_c0), EC 2.3.1.16, 2.3.1.9
   2 Acetyl-CoA <-> CoA + Acetoacetyl-CoA  (cytosol)
   Genes: NOEMGP_10645 or NOEMGP_14215 or NOEMGP_15040

2. Isopentenyl-diphosphate delta3-delta2-isomerase (rxn00830_c0), EC 5.3.3.2
   Isopentenyldiphosphate <-> DMAPP  (cytosol)

3. butanoyl-CoA:acetyl-CoA C-butanoyltransferase (rxn00874_c0), EC 2.3.1.9, 2.3.1.16
   Acetyl-CoA + Butyryl-CoA <-> CoA + 3-Oxohexanoyl-CoA  (cytosol)
   Genes: NOEMGP_10645 or NOEMGP_14215 or NOEMGP_15040

4. ATP:(R)-mevalonate 5-phosphotransferase (rxn01607_c0), EC 2.7.1.36
   ATP + Mevalonic acid -> H+ + ADP + 5-phosphomevalonate  (cytosol)
   Genes: NOEMGP_03920 or NOEMGP_16855

5. phosphomevalonate decarboxylase (rxn20838_c0), EC 4.1.1.99
   ATP + 5-phosphomevalonate -> Phosphate + CO2 + ADP + Isopentenyl phosphate  (cytosol)
   Genes: NOEMGP_10000

6. Isopentenyl phosphate isomerase (rxn13773_c0), EC 5.3.3.2
   Isopentenyl phosphate <-> DMAP  (cytosol)

Genes: NOEMGP_10645, NOEMGP_14215, NOEMGP_15040, NOEMGP_03920, NOEMGP_16855, NOEMGP_10000